One subsystem of bigg_iIT341-sbml3 (dengxiao01/model_contorl), a genome-scale metabolic model of Helicobacter pylori 26695: 3 reactions and 1 gene.
The model file names no subsystems; reactions are grouped by the subsystem or pathway that their identifiers have in BiGG, VMH, KEGG or MetaCyc, so a group may be only a fragment of its pathway.

- (S)-3-methyl-2-oxopentanoate + L-glutamate <=> 2-oxoglutarate + L-isoleucine in the cytoplasm. mnxr190730c3 (EC 2.6.1.42), encoded by ilvE;HP_1468. Rhea 24801, 24802; KEGG R02199; MetaNetX MNXR190730.
- L-Leucine + 2-oxoglutarate <=> 4-methyl-2-oxopentanoate + L-glutamate in the cytoplasm. mnxr192685c3 (EC 2.6.1.42, 2.6.1.6, 2.6.1.67), encoded by ilvE;HP_1468. MetaNetX MNXR192685.
- L-valine + 2-oxoglutarate <=> 3-methyl-2-oxobutanoate + L-glutamate in the cytoplasm. mnxr96230c3 (EC 2.6.1.42, 2.6.1.6), encoded by ilvE;HP_1468. Rhea 24813, 24814; KEGG R01214; MetaNetX MNXR96230.

Subsystem: Valine, leucine and isoleucine degradation;Valine, leucine and isoleucine biosynthesis